Quorum sensing - Sphingomonas sp. AAP5
KEGG pathway saap02024
Organism: Sphingomonas sp. AAP5 (Prokaryotes > Bacteria > Alphaproteobacteria > Sphingomonas)
The steps and any description are KEGG's general ones. This genome's genes are matched to them by orthology.
Class: Cellular Processes > Cellular community - prokaryotes

[Genes]
- E2E30_06155: RNA chaperone Hfq [K03666]
- trpE (E2E30_03300): (GenBank) anthranilate synthase component I [K01657; EC 4.1.3.27]
- E2E30_18510: 3-deoxy-7-phosphoheptulonate synthase class II [K01626; EC 2.5.1.54]
- E2E30_18135: response regulator transcription factor [K07667]
- E2E30_18440: response regulator [K07667]
- E2E30_14240: amino acid permease [K20265]
- trbB (E2E30_09260): (GenBank) P-type conjugative transfer ATPase TrbB [K20527; EC 7.4.2.8]
- E2E30_09255: conjugal transfer protein TrbC [K20528]
- E2E30_09250: conjugal transfer protein [K20529]
- trbJ (E2E30_09240): (GenBank) P-type conjugative transfer protein TrbJ [K20266]
- trbL (E2E30_09235): (GenBank) P-type conjugative transfer protein TrbL [K07344]
- E2E30_09230: conjugal transfer protein TrbF [K20531]
- trbG (E2E30_09225): (GenBank) P-type conjugative transfer protein TrbG [K20532]
- E2E30_09220: TrbI/VirB10 family protein [K20533]
- E2E30_02090: long-chain fatty acid--CoA ligase [K01897; EC 6.2.1.3]
- E2E30_12390: long-chain fatty acid--CoA ligase [K01897; EC 6.2.1.3]
- E2E30_12985: long-chain fatty acid--CoA ligase [K01897; EC 6.2.1.3]
- E2E30_01640: transcriptional repressor [K09823]
- ribA (E2E30_15040): (GenBank) GTP cyclohydrolase II [K01497; EC 3.5.4.25]
- ribD (E2E30_15115): (GenBank) bifunctional diaminohydroxyphosphoribosylaminopyrimidine deaminase/5-amino-6-(5-phosphoribosylamino)uracil reductase RibD [K11752; EC 3.5.4.26, 1.1.1.193]
- E2E30_06420: efflux transporter outer membrane subunit [K18139]
- E2E30_09445: efflux transporter outer membrane subunit [K18139]
- E2E30_07430: ABC transporter substrate-binding protein [K15580]
- yidC (E2E30_01015): (GenBank) membrane protein insertase YidC [K03217]
- secE (E2E30_11860): (GenBank) preprotein translocase subunit SecE [K03073]
- secG (E2E30_05755): (GenBank) preprotein translocase subunit SecG [K03075]
- secY (E2E30_10570): (GenBank) preprotein translocase subunit SecY [K03076]
- yajC (E2E30_00150): (GenBank) preprotein translocase subunit YajC [K03210]
- secA (E2E30_02060): (GenBank) preprotein translocase subunit SecA [K03070; EC 7.4.2.8]
- ftsY (E2E30_03960): (GenBank) signal recognition particle-docking protein FtsY [K03110]
- secB (E2E30_00030): (GenBank) protein-export chaperone SecB [K03071]
- E2E30_03975: signal recognition particle protein [K03106; EC 3.6.5.4]
